A KEGG organism pathway
Organism: Sulfurimonas marina (Prokaryotes > Bacteria > Campylobacterota > Sulfurimonas)
The steps and any description are KEGG's general ones. This genome's genes are matched to them by orthology.
Only part of this genome's gene assignments is listed here. (part 1 of 5)

[Reaction sequence 1]
1) Acetyl-[acyl-carrier protein] + Malonyl-[acyl-carrier protein] <=> Acetoacetyl-[acp]. Acetyl-[acyl-carrier protein] + Malonyl-[acyl-carrier protein] <=> Acetoacetyl-[acp] + CO2 + Acyl-carrier protein (R04355, EC 2.3.1.179). Catalysed by 3-oxoacyl-[acyl-carrier-protein] synthase II: FJR03_08630.
2) Acetoacetyl-[acp] <=> (3R)-3-Hydroxybutanoyl-[acyl-carrier protein]. (3R)-3-Hydroxybutanoyl-[acyl-carrier protein] + NADP+ <=> Acetoacetyl-[acp] + NADPH + H+ (R04533, EC 1.1.1.100). Catalysed by 3-oxoacyl-[acyl-carrier protein] reductase: FJR03_06435, fabG (FJR03_08640).
3) (3R)-3-Hydroxybutanoyl-[acyl-carrier protein] <=> But-2-enoyl-[acyl-carrier protein]. (3R)-3-Hydroxybutanoyl-[acyl-carrier protein] <=> But-2-enoyl-[acyl-carrier protein] + H2O (R04428, EC 4.2.1.59). Catalysed by 3-hydroxyacyl-[acyl-carrier-protein] dehydratase: fabZ (FJR03_03685).
4) But-2-enoyl-[acyl-carrier protein] <=> Butyryl-[acp]. Butyryl-[acp] + NAD+ <=> But-2-enoyl-[acyl-carrier protein] + NADH + H+ (R04429, EC 1.3.1.9). Catalysed by enoyl-[acyl-carrier protein] reductase I: fabI (FJR03_02090). Alternatively: Butyryl-[acp] + NADP+ <=> But-2-enoyl-[acyl-carrier protein] + NADPH + H+ (R04430, EC 1.3.1.10). Catalysed by enoyl-[acyl-carrier protein] reductase I: fabI.
5) Butyryl-[acp] + Malonyl-[acyl-carrier protein] <=> 3-Oxohexanoyl-[acp]. Butyryl-[acp] + Malonyl-[acyl-carrier protein] <=> 3-Oxohexanoyl-[acp] + CO2 + Acyl-carrier protein (R04952, EC 2.3.1.179). Catalysed by 3-oxoacyl-[acyl-carrier-protein] synthase II: FJR03_08630.
6) 3-Oxohexanoyl-[acp] <=> (3R)-3-Hydroxyhexanoyl-[acyl-carrier protein]. (3R)-3-Hydroxyhexanoyl-[acyl-carrier protein] + NADP+ <=> 3-Oxohexanoyl-[acp] + NADPH + H+ (R04953, EC 1.1.1.100). Catalysed by 3-oxoacyl-[acyl-carrier protein] reductase: FJR03_06435, fabG.
7) (3R)-3-Hydroxyhexanoyl-[acyl-carrier protein] <=> trans-Hex-2-enoyl-[acp]. (3R)-3-Hydroxyhexanoyl-[acyl-carrier protein] <=> trans-Hex-2-enoyl-[acp] + H2O (R04954, EC 4.2.1.59). Catalysed by 3-hydroxyacyl-[acyl-carrier-protein] dehydratase: fabZ.
8) trans-Hex-2-enoyl-[acp] <=> Hexanoyl-[acp]. Hexanoyl-[acp] + NAD+ <=> trans-Hex-2-enoyl-[acp] + NADH + H+ (R04955, EC 1.3.1.9). Catalysed by enoyl-[acyl-carrier protein] reductase I: fabI. Alternatively: Hexanoyl-[acp] + NADP+ <=> trans-Hex-2-enoyl-[acp] + NADPH + H+ (R04956, EC 1.3.1.10). Catalysed by enoyl-[acyl-carrier protein] reductase I: fabI.
9) Hexanoyl-[acp] + Malonyl-[acyl-carrier protein] <=> 3-Oxooctanoyl-[acp]. Hexanoyl-[acp] + Malonyl-[acyl-carrier protein] <=> 3-Oxooctanoyl-[acp] + CO2 + Acyl-carrier protein (R04957, EC 2.3.1.179). Catalysed by 3-oxoacyl-[acyl-carrier-protein] synthase II: FJR03_08630.
10) 3-Oxooctanoyl-[acp] <=> (3R)-3-Hydroxyoctanoyl-[acyl-carrier protein]. (3R)-3-Hydroxyoctanoyl-[acyl-carrier protein] + NADP+ <=> 3-Oxooctanoyl-[acp] + NADPH + H+ (R04536, EC 1.1.1.100). Catalysed by 3-oxoacyl-[acyl-carrier protein] reductase: FJR03_06435, fabG.
11) (3R)-3-Hydroxyoctanoyl-[acyl-carrier protein] <=> trans-Oct-2-enoyl-[acp]. (3R)-3-Hydroxyoctanoyl-[acyl-carrier protein] <=> trans-Oct-2-enoyl-[acp] + H2O (R04537, EC 4.2.1.59). Catalysed by 3-hydroxyacyl-[acyl-carrier-protein] dehydratase: fabZ.
12) trans-Oct-2-enoyl-[acp] <=> Octanoyl-[acp]. Octanoyl-[acp] + NAD+ <=> trans-Oct-2-enoyl-[acp] + NADH + H+ (R04958, EC 1.3.1.9). Catalysed by enoyl-[acyl-carrier protein] reductase I: fabI. Alternatively: Octanoyl-[acp] + NADP+ <=> trans-Oct-2-enoyl-[acp] + NADPH + H+ (R04959, EC 1.3.1.10). Catalysed by enoyl-[acyl-carrier protein] reductase I: fabI.
13) Octanoyl-[acp] + Malonyl-[acyl-carrier protein] <=> 3-Oxodecanoyl-[acp]. Octanoyl-[acp] + Malonyl-[acyl-carrier protein] <=> 3-Oxodecanoyl-[acp] + CO2 + Acyl-carrier protein (R04960, EC 2.3.1.179). Catalysed by 3-oxoacyl-[acyl-carrier-protein] synthase II: FJR03_08630.
14) 3-Oxodecanoyl-[acp] <=> (3R)-3-Hydroxydecanoyl-[acyl-carrier protein]. (3R)-3-Hydroxydecanoyl-[acyl-carrier protein] + NADP+ <=> 3-Oxodecanoyl-[acp] + NADPH (R04534, EC 1.1.1.100). Catalysed by 3-oxoacyl-[acyl-carrier protein] reductase: FJR03_06435, fabG.
15) (3R)-3-Hydroxydecanoyl-[acyl-carrier protein] <=> trans-Dec-2-enoyl-[acp]. (3R)-3-Hydroxydecanoyl-[acyl-carrier protein] <=> trans-Dec-2-enoyl-[acp] + H2O (R04535, EC 4.2.1.59). Catalysed by 3-hydroxyacyl-[acyl-carrier-protein] dehydratase: fabZ.
16) trans-Dec-2-enoyl-[acp] <=> Decanoyl-[acp]. Decanoyl-[acp] + NAD+ <=> trans-Dec-2-enoyl-[acp] + NADH + H+ (R04961, EC 1.3.1.9). Catalysed by enoyl-[acyl-carrier protein] reductase I: fabI. Alternatively: Decanoyl-[acp] + NADP+ <=> trans-Dec-2-enoyl-[acp] + NADPH + H+ (R04962, EC 1.3.1.10). Catalysed by enoyl-[acyl-carrier protein] reductase I: fabI.
17) Decanoyl-[acp] + Malonyl-[acyl-carrier protein] <=> 3-Oxododecanoyl-[acp]. Decanoyl-[acp] + Malonyl-[acyl-carrier protein] <=> 3-Oxododecanoyl-[acp] + CO2 + Acyl-carrier protein (R04963, EC 2.3.1.179). Catalysed by 3-oxoacyl-[acyl-carrier-protein] synthase II: FJR03_08630.
18) 3-Oxododecanoyl-[acp] <=> (3R)-3-Hydroxydodecanoyl-[acyl-carrier protein]. (3R)-3-Hydroxydodecanoyl-[acyl-carrier protein] + NADP+ <=> 3-Oxododecanoyl-[acp] + NADPH + H+ (R04964, EC 1.1.1.100). Catalysed by 3-oxoacyl-[acyl-carrier protein] reductase: FJR03_06435, fabG.
19) (3R)-3-Hydroxydodecanoyl-[acyl-carrier protein] <=> trans-Dodec-2-enoyl-[acp]. (3R)-3-Hydroxydodecanoyl-[acyl-carrier protein] <=> trans-Dodec-2-enoyl-[acp] + H2O (R04965, EC 4.2.1.59). Catalysed by 3-hydroxyacyl-[acyl-carrier-protein] dehydratase: fabZ.
20) trans-Dodec-2-enoyl-[acp] <=> Dodecanoyl-[acyl-carrier protein]. Dodecanoyl-[acyl-carrier protein] + NAD+ <=> trans-Dodec-2-enoyl-[acp] + NADH + H+ (R04724, EC 1.3.1.9). Catalysed by enoyl-[acyl-carrier protein] reductase I: fabI. Alternatively: Dodecanoyl-[acyl-carrier protein] + NADP+ <=> trans-Dodec-2-enoyl-[acp] + NADPH + H+ (R04725, EC 1.3.1.10). Catalysed by enoyl-[acyl-carrier protein] reductase I: fabI.
21) Dodecanoyl-[acyl-carrier protein] + Malonyl-[acyl-carrier protein] <=> 3-Oxotetradecanoyl-[acp]. Dodecanoyl-[acyl-carrier protein] + Malonyl-[acyl-carrier protein] <=> 3-Oxotetradecanoyl-[acp] + CO2 + Acyl-carrier protein (R04726, EC 2.3.1.179). Catalysed by 3-oxoacyl-[acyl-carrier-protein] synthase II: FJR03_08630.
22) 3-Oxotetradecanoyl-[acp] <=> (3R)-3-Hydroxytetradecanoyl-[acyl-carrier protein]. (3R)-3-Hydroxytetradecanoyl-[acyl-carrier protein] + NADP+ <=> 3-Oxotetradecanoyl-[acp] + NADPH + H+ (R04566, EC 1.1.1.100). Catalysed by 3-oxoacyl-[acyl-carrier protein] reductase: FJR03_06435, fabG.
23) (3R)-3-Hydroxytetradecanoyl-[acyl-carrier protein] <=> trans-Tetradec-2-enoyl-[acp]. (3R)-3-Hydroxytetradecanoyl-[acyl-carrier protein] <=> trans-Tetradec-2-enoyl-[acp] + H2O (R04568, EC 4.2.1.59). Catalysed by 3-hydroxyacyl-[acyl-carrier-protein] dehydratase: fabZ.
24) trans-Tetradec-2-enoyl-[acp] <=> Tetradecanoyl-[acp]. Tetradecanoyl-[acp] + NAD+ <=> trans-Tetradec-2-enoyl-[acp] + NADH + H+ (R04966, EC 1.3.1.9). Catalysed by enoyl-[acyl-carrier protein] reductase I: fabI. Alternatively: Tetradecanoyl-[acp] + NADP+ <=> trans-Tetradec-2-enoyl-[acp] + NADPH + H+ (R04967, EC 1.3.1.10). Catalysed by enoyl-[acyl-carrier protein] reductase I: fabI.
25) Tetradecanoyl-[acp] + Malonyl-[acyl-carrier protein] <=> 3-Oxohexadecanoyl-[acp]. Tetradecanoyl-[acp] + Malonyl-[acyl-carrier protein] <=> 3-Oxohexadecanoyl-[acp] + CO2 + Acyl-carrier protein (R04968, EC 2.3.1.179). Catalysed by 3-oxoacyl-[acyl-carrier-protein] synthase II: FJR03_08630.
26) 3-Oxohexadecanoyl-[acp] <=> (3R)-3-Hydroxypalmitoyl-[acyl-carrier protein]. (3R)-3-Hydroxypalmitoyl-[acyl-carrier protein] + NADP+ <=> 3-Oxohexadecanoyl-[acp] + NADPH + H+ (R04543, EC 1.1.1.100). Catalysed by 3-oxoacyl-[acyl-carrier protein] reductase: FJR03_06435, fabG.
27) (3R)-3-Hydroxypalmitoyl-[acyl-carrier protein] <=> trans-Hexadec-2-enoyl-[acp]. (3R)-3-Hydroxypalmitoyl-[acyl-carrier protein] <=> trans-Hexadec-2-enoyl-[acp] + H2O (R04544, EC 4.2.1.59). Catalysed by 3-hydroxyacyl-[acyl-carrier-protein] dehydratase: fabZ.
28) trans-Hexadec-2-enoyl-[acp] <=> Hexadecanoyl-[acp]. Hexadecanoyl-[acp] + NAD+ <=> trans-Hexadec-2-enoyl-[acp] + NADH + H+ (R04969, EC 1.3.1.9). Catalysed by enoyl-[acyl-carrier protein] reductase I: fabI. Alternatively: Hexadecanoyl-[acp] + NADP+ <=> trans-Hexadec-2-enoyl-[acp] + NADPH + H+ (R04970, EC 1.3.1.10). Catalysed by enoyl-[acyl-carrier protein] reductase I: fabI.

[Reaction sequence 2 (genes listed for only part of it)]
1) Acetyl-CoA <=> Pyruvate. 2 Reduced ferredoxin + Acetyl-CoA + CO2 + 2 H+ <=> 2 Oxidized ferredoxin + Pyruvate + CoA (R01196, EC 1.2.7.1, 1.2.7.11). Catalysed by pyruvate ferredoxin oxidoreductase alpha subunit: FJR03_10310; pyruvate ferredoxin oxidoreductase beta subunit: FJR03_10305; pyruvate ferredoxin oxidoreductase delta subunit: FJR03_10315; pyruvate ferredoxin oxidoreductase gamma subunit: FJR03_10320; 2-oxoglutarate/2-oxoacid ferredoxin oxidoreductase subunit alpha: FJR03_05925; 2-oxoglutarate/2-oxoacid ferredoxin oxidoreductase subunit beta: FJR03_05920; pyruvate-ferredoxin/flavodoxin oxidoreductase: nifJ (FJR03_05530). Alternatively: Pyruvate + CoA + Oxidized flavodoxin <=> Acetyl-CoA + CO2 + Reduced flavodoxin (R10866, EC 1.2.8.1). Catalysed by pyruvate-ferredoxin/flavodoxin oxidoreductase: nifJ; pyruvate synthase (flavodoxin) subunit A: FJR03_10310; pyruvate synthase (flavodoxin) subunit B: FJR03_10305; pyruvate synthase (flavodoxin) subunit C: FJR03_10320; pyruvate synthase (flavodoxin) subunit D: FJR03_10315.
2) Pyruvate <=> Phosphoenolpyruvate. ATP + Pyruvate + H2O <=> AMP + Phosphoenolpyruvate + Orthophosphate (R00199, EC 2.7.9.2). Catalysed by pyruvate, water dikinase: ppsA (FJR03_05430).
3) Phosphoenolpyruvate <=> Oxaloacetate. Reaction R00345.
- Alternative to steps 2-3: Pyruvate <=> Oxaloacetate. ATP + Pyruvate + HCO3- <=> ADP + Orthophosphate + Oxaloacetate (R00344, EC 6.4.1.1). Catalysed by pyruvate carboxylase subunit A: FJR03_01970; pyruvate carboxylase subunit B: FJR03_07290.
4) Oxaloacetate <=> (S)-Malate. (S)-Malate + NAD+ <=> Oxaloacetate + NADH + H+ (R00342, EC 1.1.1.37). Catalysed by malate dehydrogenase: mdh (FJR03_05950).
5) (S)-Malate <=> Fumarate. (S)-Malate <=> Fumarate + H2O (R01082, EC 4.2.1.2). Catalysed by fumarate hydratase, class II: fumC (FJR03_05945).
6) Fumarate <=> Succinate. Quinone + Succinate <=> Hydroquinone + Fumarate (R02164, EC 1.3.5.1). Catalysed by succinate dehydrogenase flavoprotein subunit: sdhA (FJR03_05370); succinate dehydrogenase iron-sulfur subunit: sdhB (FJR03_05365); succinate dehydrogenase cytochrome b subunit: FJR03_05360. Alternatively: Succinate + NAD+ <=> Fumarate + NADH + H+ (R00402, EC 1.3.1.6). Catalysed by NADH-dependent fumarate reductase subunit A: FJR03_00200.
7) Succinate <=> Succinyl-CoA. ATP + Succinate + CoA <=> ADP + Orthophosphate + Succinyl-CoA (R00405, EC 6.2.1.5). Catalysed by succinyl-CoA synthetase alpha subunit: sucD (FJR03_05935); succinyl-CoA synthetase beta subunit: sucC (FJR03_05940).
8) Succinyl-CoA <=> 2-Oxoglutarate. 2 Reduced ferredoxin + Succinyl-CoA + CO2 + 2 H+ <=> 2 Oxidized ferredoxin + 2-Oxoglutarate + CoA (R01197, EC 1.2.7.11, 1.2.7.3). Catalysed by 2-oxoglutarate/2-oxoacid ferredoxin oxidoreductase subunit alpha: FJR03_05925; 2-oxoglutarate/2-oxoacid ferredoxin oxidoreductase subunit beta: FJR03_05920; 2-oxoglutarate ferredoxin oxidoreductase subunit delta: FJR03_05930; 2-oxoglutarate ferredoxin oxidoreductase subunit gamma: oorC (FJR03_05915).
9) 2-Oxoglutarate <=> Isocitrate. Isocitrate + NADP+ <=> 2-Oxoglutarate + CO2 + NADPH + H+ (R00267, EC 1.1.1.42). Catalysed by isocitrate dehydrogenase: FJR03_05955.
10) Isocitrate <=> cis-Aconitate. Isocitrate <=> cis-Aconitate + H2O (R01900, EC 4.2.1.3). Catalysed by aconitate hydratase 2 / 2-methylisocitrate dehydratase: acnB (FJR03_05985).
11) cis-Aconitate <=> Citrate. Citrate <=> cis-Aconitate + H2O (R01325, EC 4.2.1.3). Catalysed by aconitate hydratase 2 / 2-methylisocitrate dehydratase: acnB.
12) Citrate <=> (3S)-Citryl-CoA. Reaction R01322.
13) (3S)-Citryl-CoA <=> Oxaloacetate + Acetyl-CoA. Reaction R00354.
- Alternative to steps 12-13: Citrate <=> Acetyl-CoA. ATP + Citrate + CoA <=> ADP + Orthophosphate + Acetyl-CoA + Oxaloacetate (R00352, EC 2.3.3.8). Catalysed by ATP-citrate lyase alpha-subunit: FJR03_03180; ATP-citrate lyase beta-subunit: FJR03_03175.

[Reaction sequence 3]
1) Pyruvate <=> (S)-2-Acetolactate. (S)-2-Acetolactate + CO2 <=> 2 Pyruvate (R00226, EC 2.2.1.6). Catalysed by acetolactate synthase I/II/III large subunit: FJR03_06170; acetolactate synthase I/III small subunit: ilvN (FJR03_06165).
2) (S)-2-Acetolactate <=> 3-Hydroxy-3-methyl-2-oxobutanoic acid (R05071, EC 1.1.1.86). Catalysed by ketol-acid reductoisomerase: ilvC (FJR03_02390).
3) 3-Hydroxy-3-methyl-2-oxobutanoic acid => (R)-2,3-Dihydroxy-3-methylbutanoate. (R)-2,3-Dihydroxy-3-methylbutanoate + NADP+ <=> 3-Hydroxy-3-methyl-2-oxobutanoic acid + NADPH + H+ (R04440, EC 1.1.1.86). Catalysed by ketol-acid reductoisomerase: ilvC.
- Alternative to steps 2-3: (S)-2-Acetolactate => (R)-2,3-Dihydroxy-3-methylbutanoate. (R)-2,3-Dihydroxy-3-methylbutanoate + NADP+ <=> (S)-2-Acetolactate + NADPH + H+ (R04439, EC 1.1.1.86). Catalysed by ketol-acid reductoisomerase: ilvC.
4) (R)-2,3-Dihydroxy-3-methylbutanoate <=> 3-Methyl-2-oxobutanoic acid. (R)-2,3-Dihydroxy-3-methylbutanoate <=> 3-Methyl-2-oxobutanoic acid + H2O (R04441, EC 4.2.1.9). Catalysed by dihydroxy-acid dehydratase: ilvD (FJR03_10485).
5) 3-Methyl-2-oxobutanoic acid <=> L-Valine. L-Valine + 2-Oxoglutarate <=> 3-Methyl-2-oxobutanoic acid + L-Glutamate (R01214, EC 2.6.1.42). Catalysed by branched-chain amino acid aminotransferase: FJR03_09690.
6) New starting compound: 2-Oxobutanoate <=> (S)-2-Aceto-2-hydroxybutanoate. Pyruvate + 2-Oxobutanoate <=> (S)-2-Aceto-2-hydroxybutanoate + CO2 (R08648, EC 2.2.1.6). Catalysed by acetolactate synthase I/II/III large subunit: FJR03_06170; acetolactate synthase I/III small subunit: ilvN.
7) (S)-2-Aceto-2-hydroxybutanoate <=> (R)-3-Hydroxy-3-methyl-2-oxopentanoate (R05069, EC 1.1.1.86). Catalysed by ketol-acid reductoisomerase: ilvC.
8) (R)-3-Hydroxy-3-methyl-2-oxopentanoate => (R)-2,3-Dihydroxy-3-methylpentanoate. (R)-2,3-Dihydroxy-3-methylpentanoate + NADP+ <=> (R)-3-Hydroxy-3-methyl-2-oxopentanoate + NADPH + H+ (R05068, EC 1.1.1.86). Catalysed by ketol-acid reductoisomerase: ilvC.
9) (R)-2,3-Dihydroxy-3-methylpentanoate <=> (S)-3-Methyl-2-oxopentanoic acid. (R)-2,3-Dihydroxy-3-methylpentanoate <=> (S)-3-Methyl-2-oxopentanoic acid + H2O (R05070, EC 4.2.1.9). Catalysed by dihydroxy-acid dehydratase: ilvD.
10) (S)-3-Methyl-2-oxopentanoic acid <=> L-Isoleucine. L-Isoleucine + 2-Oxoglutarate <=> (S)-3-Methyl-2-oxopentanoic acid + L-Glutamate (R02199, EC 2.6.1.42). Catalysed by branched-chain amino acid aminotransferase: FJR03_09690.

[Reaction sequence 4]
1) L-Aspartate <=> 4-Phospho-L-aspartate. ATP + L-Aspartate <=> ADP + 4-Phospho-L-aspartate (R00480, EC 2.7.2.4). Catalysed by aspartate kinase: FJR03_02215.
2) 4-Phospho-L-aspartate <=> L-Aspartate 4-semialdehyde. L-Aspartate 4-semialdehyde + Orthophosphate + NADP+ <=> 4-Phospho-L-aspartate + NADPH + H+ (R02291, EC 1.2.1.11). Catalysed by aspartate-semialdehyde dehydrogenase: FJR03_08040.
3) L-Aspartate 4-semialdehyde <=> (2S,4S)-4-Hydroxy-2,3,4,5-tetrahydrodipicolinate. L-Aspartate 4-semialdehyde + Pyruvate <=> (2S,4S)-4-Hydroxy-2,3,4,5-tetrahydrodipicolinate + H2O (R10147, EC 4.3.3.7). Catalysed by 4-hydroxy-tetrahydrodipicolinate synthase: FJR03_07065.
4) (2S,4S)-4-Hydroxy-2,3,4,5-tetrahydrodipicolinate <=> 2,3,4,5-Tetrahydrodipicolinate. 2,3,4,5-Tetrahydrodipicolinate + NAD+ + H2O <=> (2S,4S)-4-Hydroxy-2,3,4,5-tetrahydrodipicolinate + NADH + H+ (R04198, EC 1.17.1.8). Catalysed by 4-hydroxy-tetrahydrodipicolinate reductase: FJR03_09505. Alternatively: 2,3,4,5-Tetrahydrodipicolinate + NADP+ + H2O <=> (2S,4S)-4-Hydroxy-2,3,4,5-tetrahydrodipicolinate + NADPH + H+ (R04199, EC 1.17.1.8). Catalysed by 4-hydroxy-tetrahydrodipicolinate reductase: FJR03_09505.
5) 2,3,4,5-Tetrahydrodipicolinate <=> N-Succinyl-2-L-amino-6-oxoheptanedioate. Succinyl-CoA + 2,3,4,5-Tetrahydrodipicolinate + H2O <=> CoA + N-Succinyl-2-L-amino-6-oxoheptanedioate (R04365, EC 2.3.1.117). Catalysed by 2,3,4,5-tetrahydropyridine-2,6-dicarboxylate N-succinyltransferase: FJR03_05630.
6) N-Succinyl-2-L-amino-6-oxoheptanedioate <=> N-Succinyl-LL-2,6-diaminoheptanedioate. N-Succinyl-LL-2,6-diaminoheptanedioate + 2-Oxoglutarate <=> N-Succinyl-2-L-amino-6-oxoheptanedioate + L-Glutamate (R04475, EC 2.6.1.17). Catalysed by acetylornithine/N-succinyldiaminopimelate aminotransferase: FJR03_07265.
7) N-Succinyl-LL-2,6-diaminoheptanedioate <=> LL-2,6-Diaminoheptanedioate. N-Succinyl-LL-2,6-diaminoheptanedioate + H2O <=> Succinate + LL-2,6-Diaminoheptanedioate (R02734, EC 3.5.1.18). Catalysed by succinyl-diaminopimelate desuccinylase: dapE (FJR03_04145).
8) LL-2,6-Diaminoheptanedioate <=> meso-2,6-Diaminoheptanedioate (R02735, EC 5.1.1.7). Catalysed by diaminopimelate epimerase: FJR03_11175.
9) meso-2,6-Diaminoheptanedioate <=> L-Lysine. meso-2,6-Diaminoheptanedioate <=> L-Lysine + CO2 (R00451, EC 4.1.1.20). Catalysed by diaminopimelate decarboxylase: lysA (FJR03_02435).

[Reaction sequence 5]
1) ADP <=> dADP. dADP + Thioredoxin disulfide + H2O <=> Thioredoxin + ADP (R02017, EC 1.17.4.1). Catalysed by ribonucleoside-diphosphate reductase alpha chain: FJR03_11425; ribonucleoside-diphosphate reductase beta chain: FJR03_00060.
2) dADP <=> dATP. ATP + dADP <=> ADP + dATP (R01137, EC 2.7.4.6). Catalysed by nucleoside-diphosphate kinase: FJR03_01945.
3) New starting compound: GDP <=> dGDP. dGDP + Thioredoxin disulfide + H2O <=> GDP + Thioredoxin (R02019, EC 1.17.4.1). Catalysed by ribonucleoside-diphosphate reductase alpha chain: FJR03_11425; ribonucleoside-diphosphate reductase beta chain: FJR03_00060.
4) dGDP <=> dGTP. ATP + dGDP <=> ADP + dGTP (R01857, EC 2.7.4.6). Catalysed by nucleoside-diphosphate kinase: FJR03_01945.
5) New starting compound: CDP <=> dCDP. dCDP + Thioredoxin disulfide + H2O <=> Thioredoxin + CDP (R02024, EC 1.17.4.1). Catalysed by ribonucleoside-diphosphate reductase alpha chain: FJR03_11425; ribonucleoside-diphosphate reductase beta chain: FJR03_00060.
6) dCDP <=> dCTP. ATP + dCDP <=> ADP + dCTP (R02326, EC 2.7.4.6). Catalysed by nucleoside-diphosphate kinase: FJR03_01945.
7) New starting compound: UDP <=> dUDP. dUDP + Thioredoxin disulfide + H2O <=> Thioredoxin + UDP (R02018, EC 1.17.4.1). Catalysed by ribonucleoside-diphosphate reductase alpha chain: FJR03_11425; ribonucleoside-diphosphate reductase beta chain: FJR03_00060.
8) dUDP <=> dUTP. ATP + dUDP <=> ADP + dUTP (R02331, EC 2.7.4.6). Catalysed by nucleoside-diphosphate kinase: FJR03_01945.

[Reaction sequence 6]
1) Oxaloacetate <=> Phosphoenolpyruvate. ATP + Oxaloacetate <=> ADP + Phosphoenolpyruvate + CO2 (R00341, EC 4.1.1.49). Catalysed by phosphoenolpyruvate carboxykinase (ATP): pckA (FJR03_08890).
2) Phosphoenolpyruvate <=> 2-Phospho-D-glycerate. 2-Phospho-D-glycerate <=> Phosphoenolpyruvate + H2O (R00658, EC 4.2.1.11). Catalysed by enolase 1/2/3: eno (FJR03_00540).
3) 2-Phospho-D-glycerate <=> 3-Phospho-D-glycerate (R01518, EC 5.4.2.12). Catalysed by 2,3-bisphosphoglycerate-independent phosphoglycerate mutase: FJR03_08645.
4) 3-Phospho-D-glycerate <=> 3-Phospho-D-glyceroyl phosphate. ATP + 3-Phospho-D-glycerate <=> ADP + 3-Phospho-D-glyceroyl phosphate (R01512, EC 2.7.2.3). Catalysed by phosphoglycerate kinase: FJR03_02080.
5) 3-Phospho-D-glyceroyl phosphate <=> D-Glyceraldehyde 3-phosphate. D-Glyceraldehyde 3-phosphate + Orthophosphate + NAD+ <=> 3-Phospho-D-glyceroyl phosphate + NADH + H+ (R01061, EC 1.2.1.12). Catalysed by glyceraldehyde 3-phosphate dehydrogenase (phosphorylating): gap (FJR03_02075).
6) D-Glyceraldehyde 3-phosphate <=> Glycerone phosphate (R01015, EC 5.3.1.1). Catalysed by triosephosphate isomerase (TIM): FJR03_02085.
7) Glycerone phosphate + D-Glyceraldehyde 3-phosphate <=> D-Fructose 1,6-bisphosphate. D-Fructose 1,6-bisphosphate <=> Glycerone phosphate + D-Glyceraldehyde 3-phosphate (R01068, EC 4.1.2.13). Catalysed by fructose-bisphosphate aldolase, class II: fbaA (FJR03_02280).
8) D-Fructose 1,6-bisphosphate <=> D-Fructose 6-phosphate. D-Fructose 1,6-bisphosphate + H2O <=> D-Fructose 6-phosphate + Orthophosphate (R00762, EC 3.1.3.11). Catalysed by fructose-1,6-bisphosphatase I: FJR03_05820.

[Reaction sequence 7]
1) GTP <=> Formamidopyrimidine nucleoside triphosphate. GTP + H2O <=> Formamidopyrimidine nucleoside triphosphate (R00428, EC 3.5.4.16). Catalysed by GTP cyclohydrolase IA: folE (FJR03_11350); GTP cyclohydrolase I: FJR03_09190.
2) Formamidopyrimidine nucleoside triphosphate <=> 2,5-Diaminopyrimidine nucleoside triphosphate. Formamidopyrimidine nucleoside triphosphate + H2O <=> 2,5-Diaminopyrimidine nucleoside triphosphate + Formate (R05046, EC 3.5.4.16). Catalysed by GTP cyclohydrolase IA: folE; GTP cyclohydrolase I: FJR03_09190.
3) 2,5-Diaminopyrimidine nucleoside triphosphate <=> 2,5-Diamino-6-(5'-triphosphoryl-3',4'-trihydroxy-2'-oxopentyl)-amino-4-oxopyrimidine (R05048, EC 3.5.4.16). Catalysed by GTP cyclohydrolase IA: folE; GTP cyclohydrolase I: FJR03_09190.
4) 2,5-Diamino-6-(5'-triphosphoryl-3',4'-trihydroxy-2'-oxopentyl)-amino-4-oxopyrimidine <=> 7,8-Dihydroneopterin 3'-triphosphate. 7,8-Dihydroneopterin 3'-triphosphate + H2O <=> 2,5-Diamino-6-(5'-triphosphoryl-3',4'-trihydroxy-2'-oxopentyl)-amino-4-oxopyrimidine (R04639, EC 3.5.4.16). Catalysed by GTP cyclohydrolase IA: folE; GTP cyclohydrolase I: FJR03_09190.
5) 7,8-Dihydroneopterin 3'-triphosphate <=> 6-Carboxy-5,6,7,8-tetrahydropterin. 7,8-Dihydroneopterin 3'-triphosphate + H2O <=> 6-Carboxy-5,6,7,8-tetrahydropterin + Acetaldehyde + Triphosphate (R09959, EC 4.1.2.50). Catalysed by 6-pyruvoyltetrahydropterin/6-carboxytetrahydropterin synthase: FJR03_10035.
6) 6-Carboxy-5,6,7,8-tetrahydropterin <=> 7-Carboxy-7-carbaguanine. 6-Carboxy-5,6,7,8-tetrahydropterin <=> 7-Carboxy-7-carbaguanine + Ammonia (R10002, EC 4.3.99.3). Catalysed by 7-carboxy-7-deazaguanine synthase: FJR03_10040.
7) 7-Carboxy-7-carbaguanine <=> 7-Cyano-7-carbaguanine. 2 ATP + Ammonia + 7-Carboxy-7-carbaguanine <=> 2 AMP + 2 Diphosphate + 7-Cyano-7-carbaguanine (R09978, EC 6.3.4.20). Catalysed by 7-cyano-7-deazaguanine synthase: queC (FJR03_05785).
8) 7-Cyano-7-carbaguanine <=> 7-Aminomethyl-7-carbaguanine. 7-Aminomethyl-7-carbaguanine + 2 NADP+ <=> 7-Cyano-7-carbaguanine + 2 NADPH + 2 H+ (R07605, EC 1.7.1.13). Catalysed by 7-cyano-7-deazaguanine reductase: queF (FJR03_00035).

[Reaction sequence 8]
1) Phosphoenolpyruvate + D-Erythrose 4-phosphate <=> 2-Dehydro-3-deoxy-D-arabino-heptonate 7-phosphate. Phosphoenolpyruvate + D-Erythrose 4-phosphate + H2O <=> 2-Dehydro-3-deoxy-D-arabino-heptonate 7-phosphate + Orthophosphate (R01826, EC 2.5.1.54). Catalysed by 3-deoxy-7-phosphoheptulonate synthase: FJR03_07340.
2) 2-Dehydro-3-deoxy-D-arabino-heptonate 7-phosphate <=> 3-Dehydroquinate. 2-Dehydro-3-deoxy-D-arabino-heptonate 7-phosphate <=> 3-Dehydroquinate + Orthophosphate (R03083, EC 4.2.3.4). Catalysed by 3-dehydroquinate synthase: FJR03_05275.
3) 3-Dehydroquinate <=> 3-Dehydroshikimate. 3-Dehydroquinate <=> 3-Dehydroshikimate + H2O (R03084, EC 4.2.1.10). Catalysed by 3-dehydroquinate dehydratase II: aroQ (FJR03_07795).
4) 3-Dehydroshikimate <=> Shikimate. Shikimate + NADP+ <=> 3-Dehydroshikimate + NADPH + H+ (R02413, EC 1.1.1.25). Catalysed by shikimate dehydrogenase: FJR03_07400.
5) Shikimate <=> Shikimate 3-phosphate. ATP + Shikimate <=> ADP + Shikimate 3-phosphate (R02412, EC 2.7.1.71). Catalysed by shikimate kinase: FJR03_02550.
6) Shikimate 3-phosphate <=> 5-O-(1-Carboxyvinyl)-3-phosphoshikimate. Phosphoenolpyruvate + Shikimate 3-phosphate <=> Orthophosphate + 5-O-(1-Carboxyvinyl)-3-phosphoshikimate (R03460, EC 2.5.1.19). Catalysed by 3-phosphoshikimate 1-carboxyvinyltransferase: aroA (FJR03_04680).
7) 5-O-(1-Carboxyvinyl)-3-phosphoshikimate <=> Chorismate. 5-O-(1-Carboxyvinyl)-3-phosphoshikimate <=> Chorismate + Orthophosphate (R01714, EC 4.2.3.5). Catalysed by chorismate synthase: aroC (FJR03_11055).

[Reaction sequence 9]
1) D-Fructose 6-phosphate <=> D-Glucosamine 6-phosphate. L-Glutamine + D-Fructose 6-phosphate <=> L-Glutamate + D-Glucosamine 6-phosphate (R00768, EC 2.6.1.16). Catalysed by glutamine---fructose-6-phosphate transaminase (isomerizing): glmS (FJR03_03575), glmS (FJR03_06655).
2) D-Glucosamine 6-phosphate <=> alpha-D-Glucosamine 1-phosphate. alpha-D-Glucosamine 1-phosphate <=> D-Glucosamine 6-phosphate (R02060, EC 5.4.2.10). Catalysed by phosphoglucosamine mutase: FJR03_11160.
3) alpha-D-Glucosamine 1-phosphate <=> N-Acetyl-alpha-D-glucosamine 1-phosphate. Acetyl-CoA + alpha-D-Glucosamine 1-phosphate <=> CoA + N-Acetyl-alpha-D-glucosamine 1-phosphate (R05332, EC 2.3.1.157). Catalysed by bifunctional UDP-N-acetylglucosamine pyrophosphorylase / glucosamine-1-phosphate N-acetyltransferase: glmU (FJR03_05240).
4) N-Acetyl-alpha-D-glucosamine 1-phosphate <=> UDP-N-acetyl-alpha-D-glucosamine. UTP + N-Acetyl-alpha-D-glucosamine 1-phosphate <=> Diphosphate + UDP-N-acetyl-alpha-D-glucosamine (R00416, EC 2.7.7.23). Catalysed by bifunctional UDP-N-acetylglucosamine pyrophosphorylase / glucosamine-1-phosphate N-acetyltransferase: glmU.
5) UDP-N-acetyl-alpha-D-glucosamine <=> UDP-N-acetyl-3-(1-carboxyvinyl)-D-glucosamine. Phosphoenolpyruvate + UDP-N-acetyl-alpha-D-glucosamine <=> UDP-N-acetyl-3-(1-carboxyvinyl)-D-glucosamine + Orthophosphate (R00660, EC 2.5.1.7). Catalysed by UDP-N-acetylglucosamine 1-carboxyvinyltransferase: murA (FJR03_03090).
6) UDP-N-acetyl-3-(1-carboxyvinyl)-D-glucosamine <=> UDP-N-acetylmuramate. UDP-N-acetylmuramate + NAD+ <=> UDP-N-acetyl-3-(1-carboxyvinyl)-D-glucosamine + NADH + H+ (R03191, EC 1.3.1.98). Catalysed by UDP-N-acetylmuramate dehydrogenase: FJR03_00515. Alternatively: UDP-N-acetylmuramate + NADP+ <=> UDP-N-acetyl-3-(1-carboxyvinyl)-D-glucosamine + NADPH + H+ (R03192, EC 1.3.1.98). Catalysed by UDP-N-acetylmuramate dehydrogenase: FJR03_00515.

[Reaction sequence 10]
1) Chorismate <=> Anthranilate. Chorismate + Ammonia <=> Anthranilate + Pyruvate + H2O (R00985, EC 4.1.3.27). Catalysed by anthranilate synthase component I: FJR03_07395; anthranilate synthase component II: FJR03_03165. Alternatively: Chorismate + L-Glutamine <=> Anthranilate + Pyruvate + L-Glutamate (R00986, EC 4.1.3.27). Catalysed by anthranilate synthase component I: FJR03_07395; anthranilate synthase component II: FJR03_03165.
2) Anthranilate <=> N-(5-Phospho-D-ribosyl)anthranilate. N-(5-Phospho-D-ribosyl)anthranilate + Diphosphate <=> Anthranilate + 5-Phospho-alpha-D-ribose 1-diphosphate (R01073, EC 2.4.2.18). Catalysed by anthranilate phosphoribosyltransferase: trpD (FJR03_06280).
3) N-(5-Phospho-D-ribosyl)anthranilate <=> 1-(2-Carboxyphenylamino)-1-deoxy-D-ribulose 5-phosphate (R03509, EC 5.3.1.24). Catalysed by phosphoribosylanthranilate isomerase: FJR03_08615.
4) 1-(2-Carboxyphenylamino)-1-deoxy-D-ribulose 5-phosphate <=> Indoleglycerol phosphate. 1-(2-Carboxyphenylamino)-1-deoxy-D-ribulose 5-phosphate <=> Indoleglycerol phosphate + CO2 + H2O (R03508, EC 4.1.1.48). Catalysed by indole-3-glycerol phosphate synthase: trpC (FJR03_04140).
5) Indoleglycerol phosphate <=> L-Tryptophan. L-Serine + Indoleglycerol phosphate <=> L-Tryptophan + D-Glyceraldehyde 3-phosphate + H2O (R02722, EC 4.2.1.20). Catalysed by tryptophan synthase alpha chain: trpA (FJR03_09050); tryptophan synthase beta chain: trpB (FJR03_05480).

[Reaction sequence 11]
1) L-Aspartate <=> 4-Phospho-L-aspartate. Reaction R00480 (FJR03_02215), as in step 1 of reaction sequence 4.
2) 4-Phospho-L-aspartate <=> L-Aspartate 4-semialdehyde. Reaction R02291 (FJR03_08040), as in step 2 of reaction sequence 4.

Name of this pathway: Metabolic pathways - Sulfurimonas marina
KEGG pathway smax01100
Class: Pathway map
